beta-Alanine Metabolism (SMP0449463)

Organism: Moraxella catarrhalis RH4
Category: Metabolite Pathway / Metabolic
Propagated by homology from SMP0000915

Description:
Beta-Alanine metabolism starts as a product of aspartate metabolism. Aspartate is decarboxylated by aspartate 1-decarboxylase, releasing carbon dioxide and beta-alanine. Beta-Alanine is then metabolized through a pantothenate synthease resulting in pantothenic acid. Pantothenic acid then undergoes phosphorylation through an ATP-driven pantothenate kinase, resulting in D-4-phosphopantothenate. Pantothenate, vitamin B5, is a precursor for synthesis of 4'-phosphopantetheine moiety of coenzyme A and acyl carrier protein. Plants and microorganisms can synthesize pantothenate de novo, but animals must obtain it from diet. Enzymes of beta-alanine metabolism are targets for anti-microbial drugs.